A KEGG organism pathway
Organism: Chlamydia trachomatis L2b/Canada2 (Prokaryotes > Bacteria > Chlamydiota > Chlamydia)
Genes are placed on KEGG's reference pathway by orthology. The organism may not use every step.

[Reaction sequence 1 (genes listed for only part of it)]
1) UDP-N-acetyl-alpha-D-glucosamine => UDP-3-O-(3-hydroxytetradecanoyl)-N-acetylglucosamine. (3R)-3-Hydroxytetradecanoyl-[acyl-carrier protein] + UDP-N-acetyl-alpha-D-glucosamine <=> Acyl-carrier protein + UDP-3-O-(3-hydroxytetradecanoyl)-N-acetylglucosamine (R04567, EC 2.3.1.129). Catalysed by UDP-N-acetylglucosamine acyltransferase: L2BCAN2_00558.
2) UDP-3-O-(3-hydroxytetradecanoyl)-N-acetylglucosamine => UDP-3-O-(3-hydroxytetradecanoyl)-D-glucosamine. UDP-3-O-(3-hydroxytetradecanoyl)-N-acetylglucosamine + H2O <=> UDP-3-O-(3-hydroxytetradecanoyl)-D-glucosamine + Acetate (R04587, EC 3.5.1.108). Catalysed by UDP-3-O-[3-hydroxymyristoyl] N-acetylglucosamine deacetylase: L2BCAN2_00560.
3) UDP-3-O-(3-hydroxytetradecanoyl)-D-glucosamine => UDP-2,3-bis(3-hydroxytetradecanoyl)glucosamine. UDP-3-O-(3-hydroxytetradecanoyl)-D-glucosamine + (3R)-3-Hydroxytetradecanoyl-[acyl-carrier protein] <=> UDP-2,3-bis(3-hydroxytetradecanoyl)glucosamine + Acyl-carrier protein (R04550, EC 2.3.1.191). Catalysed by UDP-3-O-[3-hydroxymyristoyl] glucosamine N-acyltransferase: L2BCAN2_00249.
4) UDP-2,3-bis(3-hydroxytetradecanoyl)glucosamine => Lipid X. Reaction R04549. No gene is listed for this step.
5) UDP-2,3-bis(3-hydroxytetradecanoyl)glucosamine + Lipid X => Lipid A disaccharide. UDP-2,3-bis(3-hydroxytetradecanoyl)glucosamine + Lipid X <=> UDP + Lipid A disaccharide (R04606, EC 2.4.1.182). Catalysed by lipid-A-disaccharide synthase: L2BCAN2_00426.
6) Lipid A disaccharide => 2,3,2'3'-Tetrakis(3-hydroxytetradecanoyl)-D-glucosaminyl-1,6-beta-D-glucosamine 1,4'-bisphosphate. ATP + Lipid A disaccharide <=> ADP + 2,3,2'3'-Tetrakis(3-hydroxytetradecanoyl)-D-glucosaminyl-1,6-beta-D-glucosamine 1,4'-bisphosphate (R04657, EC 2.7.1.130). Catalysed by tetraacyldisaccharide 4'-kinase: L2BCAN2_00417.
7) 2,3,2'3'-Tetrakis(3-hydroxytetradecanoyl)-D-glucosaminyl-1,6-beta-D-glucosamine 1,4'-bisphosphate => 3-Deoxy-D-manno-octulosonyl-lipid IV(A). 2,3,2'3'-Tetrakis(3-hydroxytetradecanoyl)-D-glucosaminyl-1,6-beta-D-glucosamine 1,4'-bisphosphate + CMP-3-deoxy-D-manno-octulosonate <=> 3-Deoxy-D-manno-octulosonyl-lipid IV(A) + CMP (R04658, EC 2.4.99.12). Catalysed by 3-deoxy-D-manno-octulosonic-acid transferase: L2BCAN2_00212.
8) 3-Deoxy-D-manno-octulosonyl-lipid IV(A) => KDO2-lipid IVA. 3-Deoxy-D-manno-octulosonyl-lipid IV(A) + CMP-3-deoxy-D-manno-octulosonate <=> KDO2-lipid IVA + CMP (R05074, EC 2.4.99.13). Catalysed by 3-deoxy-D-manno-octulosonic-acid transferase: L2BCAN2_00212.
9) KDO2-lipid IVA => Lauroyl-KDO2-lipid IV(A). Dodecanoyl-[acyl-carrier protein] + KDO2-lipid IVA <=> Lauroyl-KDO2-lipid IV(A) + Acyl-carrier protein (R05146, EC 2.3.1.241). Catalysed by Kdo2-lipid IVA lauroyltransferase/acyltransferase: L2BCAN2_00011.
10) Lauroyl-KDO2-lipid IV(A) => KDO2-lipid A. Reaction R05075. No gene is listed for this step.

[Further reactions]
  D-Arabinose 5-phosphate => 3-Deoxy-D-manno-octulosonate 8-phosphate. 3-Deoxy-D-manno-octulosonate 8-phosphate + Orthophosphate <=> Phosphoenolpyruvate + D-Arabinose 5-phosphate + H2O (R03254, EC 2.5.1.55). Catalysed by 2-dehydro-3-deoxyphosphooctonate aldolase (KDO 8-P synthase): L2BCAN2_00689.
  3-Deoxy-D-manno-octulosonate => CMP-3-deoxy-D-manno-octulosonate. CTP + 3-Deoxy-D-manno-octulosonate <=> Diphosphate + CMP-3-deoxy-D-manno-octulosonate (R03351, EC 2.7.7.38). Catalysed by 3-deoxy-manno-octulosonate cytidylyltransferase (CMP-KDO synthetase): L2BCAN2_00184.
  Octadecanoyl-[acyl-carrier protein] + H. pylori KDO2-lipid IVA <=> Stearoyl-KDO2-lipid IVA + Acyl-carrier protein (R12193, EC 2.3.1.-). Catalysed by Kdo2-lipid IVA lauroyltransferase/acyltransferase: L2BCAN2_00011.
  D-Arabinose 5-phosphate <=> D-Ribulose 5-phosphate (R01530, EC 5.3.1.13). Catalysed by arabinose-5-phosphate isomerase: L2BCAN2_00414.
  3-Deoxy-D-manno-octulosonyl-lipid IV(A) + CMP-3-deoxy-D-manno-octulosonate <=> Di[3-deoxy-D-manno-octulosonyl]-lipid IV(A) + CMP (R06285, EC 2.4.99.13). Catalysed by 3-deoxy-D-manno-octulosonic-acid transferase: L2BCAN2_00212.

This pathway is Lipopolysaccharide biosynthesis - Chlamydia trachomatis L2b/Canada2.
KEGG pathway ctln00540
Class: Metabolism > Glycan biosynthesis and metabolism
